A KEGG organism pathway
Organism: Chlamydia psittaci M56 (Prokaryotes > Bacteria > Chlamydiota > Chlamydia)
Genes are placed on KEGG's reference pathway by orthology. The organism may not use every step.

## Reaction sequence 1
1. Pyruvate + Thiamin diphosphate => 2-(alpha-Hydroxyethyl)thiamine diphosphate. Pyruvate + Thiamin diphosphate <=> 2-(alpha-Hydroxyethyl)thiamine diphosphate + CO2 (R00014, EC 1.2.4.1). Catalysed by pyruvate dehydrogenase E1 component subunit alpha: pdhA (B602_0521); pyruvate dehydrogenase E1 component subunit beta: pdhB (B602_0520).
2. 2-(alpha-Hydroxyethyl)thiamine diphosphate + Enzyme N6-(lipoyl)lysine <=> [Dihydrolipoyllysine-residue acetyltransferase] S-acetyldihydrolipoyllysine + Thiamin diphosphate (R03270, EC 1.2.4.1). Catalysed by pyruvate dehydrogenase E1 component subunit alpha: pdhA; pyruvate dehydrogenase E1 component subunit beta: pdhB.
3. [Dihydrolipoyllysine-residue acetyltransferase] S-acetyldihydrolipoyllysine <=> Acetyl-CoA + Enzyme N6-(dihydrolipoyl)lysine. Acetyl-CoA + Enzyme N6-(dihydrolipoyl)lysine <=> CoA + [Dihydrolipoyllysine-residue acetyltransferase] S-acetyldihydrolipoyllysine (R02569, EC 2.3.1.12). Catalysed by pyruvate dehydrogenase E2 component (dihydrolipoyllysine-residue acetyltransferase): B602_0519.
  Alternative to steps 1-3: Pyruvate => Acetyl-CoA. Pyruvate + CoA + NAD+ <=> Acetyl-CoA + CO2 + NADH + H+ (R00209, EC 1.2.1.104). Catalysed by pyruvate dehydrogenase E1 component subunit alpha: pdhA; pyruvate dehydrogenase E1 component subunit beta: pdhB; dihydrolipoyl dehydrogenase: lpdA (B602_1004); pyruvate dehydrogenase E2 component (dihydrolipoyllysine-residue acetyltransferase): B602_0519.
4. Enzyme N6-(dihydrolipoyl)lysine <=> Enzyme N6-(lipoyl)lysine. Enzyme N6-(dihydrolipoyl)lysine + NAD+ <=> Enzyme N6-(lipoyl)lysine + NADH + H+ (R07618, EC 1.8.1.4). Catalysed by dihydrolipoyl dehydrogenase: lpdA.

## Further reactions
  Oxaloacetate <=> (S)-Malate. (S)-Malate + NAD+ <=> Oxaloacetate + NADH + H+ (R00342, EC 1.1.1.37). Catalysed by malate dehydrogenase: mdh (B602_0786).
  Phosphoenolpyruvate => Pyruvate. ATP + Pyruvate <=> ADP + Phosphoenolpyruvate (R00200, EC 2.7.1.40). Catalysed by pyruvate kinase: pyk (B602_0726).
  Acetyl-CoA => Malonyl-CoA. ATP + Acetyl-CoA + HCO3- <=> ADP + Orthophosphate + Malonyl-CoA (R00742, EC 6.4.1.2). Catalysed by acetyl-CoA carboxylase, biotin carboxylase subunit: accC (B602_0600); acetyl-CoA carboxylase carboxyl transferase subunit alpha: B602_0413; acetyl-CoA carboxylase carboxyl transferase subunit beta: accD (B602_0376); acetyl-CoA carboxylase biotin carboxyl carrier protein: accB (B602_0599).
  Phosphoenolpyruvate => Pyruvate. Nucleoside triphosphate + Pyruvate <=> NDP + Phosphoenolpyruvate (R02320, EC 2.7.1.40). Catalysed by pyruvate kinase: pyk.
  Oxaloacetate <=> Phosphoenolpyruvate. GTP + Oxaloacetate <=> GDP + Phosphoenolpyruvate + CO2 (R00431, EC 4.1.1.32). Catalysed by phosphoenolpyruvate carboxykinase (GTP): B602_0985.
  Oxaloacetate <=> Phosphoenolpyruvate. ITP + Oxaloacetate <=> IDP + Phosphoenolpyruvate + CO2 (R00726, EC 4.1.1.32). Catalysed by phosphoenolpyruvate carboxykinase (GTP): B602_0985.
  (S)-Malate <=> Fumarate. (S)-Malate <=> Fumarate + H2O (R01082, EC 4.2.1.2). Catalysed by fumarate hydratase, class II: fumC (B602_0802).

## Compounds on the reference map, across all species
Pyruvate; Acetyl-CoA; Acetate; Oxaloacetate; Succinate; Formate; Thiamin diphosphate; Phosphoenolpyruvate; Malonyl-CoA; Acetaldehyde; Fumarate; (S)-Malate; (S)-Lactate; Acetyl phosphate; (R)-Lactate; Acetoacetyl-CoA; (S)-Lactaldehyde; Ethanol; Methylglyoxal; (R)-Lactaldehyde; (R)-2-Hydroxybutane-1,2,4-tricarboxylate; (R)-2-Ethylmalate; alpha-Isopropylmalate; Acetylenedicarboxylate; (R)-S-Lactoylglutathione; 2-Hydroxyethylenedicarboxylate; 2-(alpha-Hydroxyethyl)thiamine diphosphate; Acetyl adenylate; 2-Propylmalate; Enzyme N6-(lipoyl)lysine; Enzyme N6-(dihydrolipoyl)lysine; [Dihydrolipoyllysine-residue acetyltransferase] S-acetyldihydrolipoyllysine

This pathway is Pyruvate metabolism - Chlamydia psittaci M56.
KEGG pathway cpsm00620
Class: Metabolism > Carbohydrate metabolism

## Modules complete in this genome
  Pyruvate oxidation, pyruvate => acetyl-CoA (M00307)

## Related pathways
  Glycolysis / Gluconeogenesis; Citrate cycle (TCA cycle); Fatty acid biosynthesis; Alanine, aspartate and glutamate metabolism; Glycine, serine and threonine metabolism; Valine, leucine and isoleucine biosynthesis; Lysine biosynthesis; Glyoxylate and dicarboxylate metabolism; Propanoate metabolism; Nicotinate and nicotinamide metabolism
